One subsystem of Treg_SpecificModel_matlab (HelikarLab/COMO), a genome-scale metabolic model of Homo sapiens: 36 reactions and 45 genes.

reaction | equation | compartment | EC | gene rule | PMID
Glutathione Peroxidase | 5(S)-Hydroperoxyeicosatetraenoic Acid + 2 Reduced Glutathione -> 5-Hydroxyeicosatetraenoate + Glutathione Disulfide (Oxidized Glutathione) + H2O | cytoplasm | 1.11.1.9 | GPX7 or PRDX6 or GPX8 or GPX4 or GPX2 or GPX6 or GPX3 or GPX5 or GPX1 | -
Arachidonate 5-Lipoxygenase | 2 5-Hydroxyeicosatetraenoate + Oxygen -> 2 5,15-Dihydroxyeicosatetraenoic Acid | cytoplasm | 1.13.11.34 | - | -
Arachidonate 12-Lipoxygenase | 2 5-Hydroxyeicosatetraenoate + Oxygen -> 2 Leukotriene B4 | cytoplasm | 1.13.11.31 | ALOX12 | -
Glutathione Peroxidase | 5(S)-Hydroperoxyeicosatetraenoic Acid + 2 Reduced Glutathione -> 5-Hydroxyeicosatetraenoate + Glutathione Disulfide (Oxidized Glutathione) + H2O | mitochondrion | 1.11.1.9 | GPX7 or PRDX6 or GPX8 or GPX4 or GPX2 or GPX6 or GPX3 or GPX5 or GPX1 | -
Arachidonate 12-Lipoxygenase | 2 5-Hydroxyeicosatetraenoate + Oxygen -> 2 Leukotriene B4 | mitochondrion | 1.13.11.31 | - | -
HMR 0979 | 2 5-Oxo-(6E,8Z,11Z,14Z)-Eicosatetraenoic Acid + Oxygen <-> 2 5-Oxo-6-Trans-Leukotriene B4 | cytoplasm | 1.14.14.1 | - | -
Leukotriene-B4 20-Monooxygenase | 5,12-Dihydroxy-6,8,10,14-Eicosatetraenoic Acid + H+ + NADPH + Oxygen -> 5,12,20-Trihete + H2O + NADP+ | cytoplasm | 1.14.13.30 | CYP4F11 or CYP4F22 or CYP4F2 or CYP4F8 or CYP4F3 | -
Arachidonate 15-Lipoxygenase | Arachidonate + Oxygen -> 15S-Hydroperoxyeicosatetraenoate | nucleus | 1.13.11.33 | ALOX15 or ALOX15B | -
Arachidonate 15-Lipoxygenase | Arachidonate + Oxygen -> 15S-Hydroperoxyeicosatetraenoate | endoplasmic_reticulum | 1.13.11.33 | ALOX15 or ALOX15B | -
Arachidonate 15-Lipoxygenase | Arachidonate + Oxygen -> 15S-Hydroperoxyeicosatetraenoate | peroxisome | 1.13.11.33 | ALOX15 or ALOX15B | -
Arachidonate:Oxygen 12-Oxidoreductase | Arachidonate + Oxygen -> 12-Hydroperoxyeicosa-5,8,10,14-tetraenoate | extracellular | 1.13.11.31 | ALOX12 | -
Glutathione Peroxidase | 12-Hydroperoxyeicosa-5,8,10,14-tetraenoate <-> (5Z,9E,14Z)-(8Xi,11R,12S)-11,12-Epoxy-8-Hydroxyicosa-5,9,14-Trienoate | extracellular | 1.11.1.9 | GPX5 or GPX6 or GPX7 or GPX3 | -
Arachidonate:Oxygen 12-Oxidoreductase | Arachidonate + Oxygen -> 12-Hydroperoxyeicosa-5,8,10,14-tetraenoate | endoplasmic_reticulum | 1.13.11.31 | ALOX12 | -
Arachidonate 12-Lipoxygenase | 12-Hydroperoxyeicosa-5,8,10,14-tetraenoate + 2 Reduced Glutathione -> 12-Hydroxyeicosatetraenoate + Glutathione Disulfide (Oxidized Glutathione) + H2O | endoplasmic_reticulum | 1.13.11.31 | ALOX12 | -
Arachidonate 5-Lipoxygenase | 12-Hydroxyeicosatetraenoate + 2 H+ + Oxygen -> H2O + Leukotriene B4 | endoplasmic_reticulum | 1.13.11.34 | ALOX5 | -
Arachidonate 5-Lipoxygenase | 2 12-Hydroxyeicosatetraenoate + Oxygen -> 2 Leukotriene B4 | endoplasmic_reticulum | 1.13.11.34 | - | -
Arachidonate 12-Lipoxygenase | 12-Hydroperoxyeicosa-5,8,10,14-tetraenoate + 2 Reduced Glutathione -> 12-Hydroxyeicosatetraenoate + Glutathione Disulfide (Oxidized Glutathione) + H2O | cytoplasm | 1.13.11.31 | ALOX12 | -
Arachidonate 5-Lipoxygenase | 2 12-Hydroxyeicosatetraenoate + Oxygen -> 2 Leukotriene B4 | cytoplasm | 1.13.11.34 | - | -
RE2563 | 2-Arachidonoylglycerol + H2O <-> Arachidonate + Glycerol + H+ | cytoplasm | - | - | -
Unspecific Monooxygenase | Arachidonate + H+ + NADPH + Oxygen -> 5,6-Epoxy-8,11,14-eicosatrienoic Acid + H2O + NADP+ | cytoplasm | 1.14.14.1 | CYP3A43 or CYP2D6 or CYP3A5 or CYP2C18 or CYP2E1 or CYP2J2 or CYP19A1 or CYP1B1 or CYP2C9 or CYP2C8 or CYP1A1 or CYP1A2 or CYP4B1 or CYP2U1 or CYP3A4 or CYP3A7 or CYP2C19 or CYP2S1 or CYP4F11 or CYP4Z1 or CYP4F12 or CYP4X1 or CYP4F8 or CYP2B6 or CYP2F1 or CYP2A13 or CYP2A7 or CYP2A6 | -
Unspecific Monooxygenase | Arachidonate + H+ + NADPH + Oxygen -> 8,9-Epoxyeicosatrienoic Acid + H2O + NADP+ | cytoplasm | 1.14.14.1 | CYP3A43 or CYP2D6 or CYP3A5 or CYP2C18 or CYP2E1 or CYP2J2 or CYP19A1 or CYP1B1 or CYP2C9 or CYP2C8 or CYP1A1 or CYP1A2 or CYP4B1 or CYP2U1 or CYP3A4 or CYP3A7 or CYP2C19 or CYP2S1 or CYP4F11 or CYP4Z1 or CYP4F12 or CYP4X1 or CYP4F8 or CYP2B6 or CYP2F1 or CYP2A13 or CYP2A7 or CYP2A6 | -
HMR 0950 | Arachidonate + H+ + NADPH + Oxygen -> 11,12-Epoxyeicosatrienoic Acid + H2O + NADP+ | cytoplasm | 1.14.14.1 | CYP3A43 or CYP2D6 or CYP3A5 or CYP2C18 or CYP2E1 or CYP2J2 or CYP19A1 or CYP1B1 or CYP2C9 or CYP2C8 or CYP1A1 or CYP1A2 or CYP4B1 or CYP2U1 or CYP3A4 or CYP3A7 or CYP2C19 or CYP2S1 or CYP4F11 or CYP4Z1 or CYP4F12 or CYP4X1 or CYP4F8 or CYP2B6 or CYP2F1 or CYP2A13 or CYP2A7 or CYP2A6 | -
HMR 0954 | Arachidonate + H+ + NADPH + Oxygen -> 14,15-Epoxy-5,8,11-Eicosatrienoic Acid + H2O + NADP+ | cytoplasm | 1.14.14.1 | CYP3A43 or CYP2D6 or CYP3A5 or CYP2C18 or CYP2E1 or CYP2J2 or CYP19A1 or CYP1B1 or CYP2C9 or CYP2C8 or CYP1A1 or CYP1A2 or CYP4B1 or CYP2U1 or CYP3A4 or CYP3A7 or CYP2C19 or CYP2S1 or CYP4F11 or CYP4Z1 or CYP4F12 or CYP4X1 or CYP4F8 or CYP2B6 or CYP2F1 or CYP2A13 or CYP2A7 or CYP2A6 | -
Unspecific Monooxygenase | Arachidonate + FADH2 + Oxygen -> 5,6-Epoxy-8,11,14-eicosatrienoic Acid + FAD + H2O | cytoplasm | 1.14.14.1 | - | -
Unspecific Monooxygenase | Arachidonate + FADH2 + Oxygen -> 11,12-Epoxyeicosatrienoic Acid + FAD + H2O | cytoplasm | 1.14.14.1 | - | -
Unspecific Monooxygenase | Arachidonate + FADH2 + Oxygen -> 8,9-Epoxyeicosatrienoic Acid + FAD + H2O | cytoplasm | 1.14.14.1 | - | -
Unspecific Monooxygenase | Arachidonate + FADH2 + Oxygen -> 14,15-Epoxy-5,8,11-Eicosatrienoic Acid + FAD + H2O | cytoplasm | 1.14.14.1 | - | -
Arachidonate 5-Lipoxygenase | 15S-Hydroperoxyeicosatetraenoate + Oxygen -> 5(S),6(S)-Epoxy-15(S)-Hydroxy-7E,9E,11Z,13E-Eicosatetraenoic Acid Anion + Hydrogen Peroxide | cytoplasm | 1.13.11.34 | - | -
Microsomal Epoxide Hydrolase | 5(S),6(S)-Epoxy-15(S)-Hydroxy-7E,9E,11Z,13E-Eicosatetraenoic Acid Anion + H2O <-> Lipoxin B4 | cytoplasm | 3.3.2.9 | EPHX2 | -
Microsomal Epoxide Hydrolase | 5(S),6(S)-Epoxy-15(S)-Hydroxy-7E,9E,11Z,13E-Eicosatetraenoic Acid Anion + H2O <-> Lipoxin A4 | cytoplasm | 3.3.2.9 | EPHX2 | -
Arachidonate 12-Lipoxygenase | 15S-Hydroperoxyeicosatetraenoate <-> 14,15-Dihete | cytoplasm | 1.13.11.31 | ALOX12 | -
Arachidonate 5-Lipoxygenase | 2 14,15-Dihete + Oxygen -> 2 Lipoxin B4 | cytoplasm | 1.13.11.34 | - | -
Arachidonate 5-Lipoxygenase | H+ + Leukotriene A4 + NADPH + Oxygen -> 5(S),6(S)-Epoxy-15(S)-Hydroxy-7E,9E,11Z,13E-Eicosatetraenoic Acid Anion + H2O + NADP+ | cytoplasm | 1.13.11.34 | ALOX12 | -
Arachidonate 12-Lipoxygenase | 2 5-Hydroxyeicosatetraenoate + Oxygen -> 2 Leukotriene B4 | endoplasmic_reticulum | 1.13.11.31 | - | -
Arachidonate 12-Lipoxygenase | 2 5-Oxo-(6E,8Z,11Z,14Z)-Eicosatetraenoic Acid + Oxygen -> 2 5-Oxo-12(S)-Hydroxy-Eicosa-6E,8Z,10E,14Z-Tetraenoate | cytoplasm | 1.13.11.31 | ALOX12 | -
Arachidonate 12-Lipoxygenase | 2 5-Oxo-(6E,8Z,11Z,14Z)-Eicosatetraenoic Acid + Oxygen -> 2 5-Oxo-12(S)-Hydroxy-Eicosa-6E,8Z,10E,14Z-Tetraenoate | mitochondrion | 1.13.11.31 | - | -

Subsystem: Arachidonic acid metabolism